A KEGG organism pathway
Organism: Tissierella sp. Yu-01 (Prokaryotes > Bacteria > other Bacillota > Tissierella)
The steps and any description are KEGG's general ones. This genome's genes are matched to them by orthology.

[Reaction sequence 1]
Step 1: D-Fructose 6-phosphate => D-Glucosamine 6-phosphate. L-Glutamine + D-Fructose 6-phosphate <=> L-Glutamate + D-Glucosamine 6-phosphate (R00768, EC 2.6.1.16). Catalysed by glutamine---fructose-6-phosphate transaminase (isomerizing): glmS (P3962_09400).
Step 2: D-Glucosamine 6-phosphate => alpha-D-Glucosamine 1-phosphate. alpha-D-Glucosamine 1-phosphate <=> D-Glucosamine 6-phosphate (R02060, EC 5.4.2.10). Catalysed by phosphoglucosamine mutase: glmM (P3962_07005).
Step 3: alpha-D-Glucosamine 1-phosphate => N-Acetyl-alpha-D-glucosamine 1-phosphate. Acetyl-CoA + alpha-D-Glucosamine 1-phosphate <=> CoA + N-Acetyl-alpha-D-glucosamine 1-phosphate (R05332, EC 2.3.1.157). Catalysed by bifunctional UDP-N-acetylglucosamine pyrophosphorylase / glucosamine-1-phosphate N-acetyltransferase: glmU (P3962_08365).
Step 4: N-Acetyl-alpha-D-glucosamine 1-phosphate => UDP-N-acetyl-alpha-D-glucosamine. UTP + N-Acetyl-alpha-D-glucosamine 1-phosphate <=> Diphosphate + UDP-N-acetyl-alpha-D-glucosamine (R00416, EC 2.7.7.23). Catalysed by bifunctional UDP-N-acetylglucosamine pyrophosphorylase / glucosamine-1-phosphate N-acetyltransferase: glmU.
Step 5: UDP-N-acetyl-alpha-D-glucosamine => UDP-N-acetyl-3-(1-carboxyvinyl)-D-glucosamine. Phosphoenolpyruvate + UDP-N-acetyl-alpha-D-glucosamine <=> UDP-N-acetyl-3-(1-carboxyvinyl)-D-glucosamine + Orthophosphate (R00660, EC 2.5.1.7). Catalysed by UDP-N-acetylglucosamine 1-carboxyvinyltransferase: murA (P3962_03500), murA (P3962_13320).
Step 6: UDP-N-acetyl-3-(1-carboxyvinyl)-D-glucosamine => UDP-N-acetylmuramate. UDP-N-acetylmuramate + NAD+ <=> UDP-N-acetyl-3-(1-carboxyvinyl)-D-glucosamine + NADH + H+ (R03191, EC 1.3.1.98). Catalysed by UDP-N-acetylmuramate dehydrogenase: murB (P3962_00915). Alternatively: UDP-N-acetylmuramate + NADP+ <=> UDP-N-acetyl-3-(1-carboxyvinyl)-D-glucosamine + NADPH + H+ (R03192, EC 1.3.1.98). Catalysed by UDP-N-acetylmuramate dehydrogenase: murB.

[Reaction sequence 2]
Step 1: alpha-D-Glucose => alpha-D-Glucose 6-phosphate. ATP + alpha-D-Glucose <=> ADP + alpha-D-Glucose 6-phosphate (R01786, EC 2.7.1.2). Catalysed by glucokinase: P3962_02210, P3962_10155.
Step 2: alpha-D-Glucose 6-phosphate => D-Glucose 1-phosphate. D-Glucose 1-phosphate <=> alpha-D-Glucose 6-phosphate (R00959, EC 5.4.2.2). Catalysed by phosphoglucomutase: P3962_05245.
Step 3: D-Glucose 1-phosphate => UDP-glucose. UTP + D-Glucose 1-phosphate <=> Diphosphate + UDP-glucose (R00289, EC 2.7.7.9). Catalysed by UTP--glucose-1-phosphate uridylyltransferase: galU (P3962_12870).

[Reaction sequence 3]
Step 1: UDP-N-acetyl-alpha-D-glucosamine <=> UDP-N-acetyl-D-mannosamine (R00420, EC 5.1.3.14). Catalysed by UDP-N-acetylglucosamine 2-epimerase (non-hydrolysing): wecB (P3962_13310).
Step 2: UDP-N-acetyl-D-mannosamine => UDP-N-acetyl-D-mannosaminouronate. UDP-N-acetyl-D-mannosamine + 2 NAD+ + H2O <=> UDP-N-acetyl-D-mannosaminouronate + 2 NADH + 2 H+ (R03317, EC 1.1.1.336). Catalysed by UDP-N-acetyl-D-mannosaminuronic acid dehydrogenase: P3962_00730.

[Reaction sequence 4 (genes listed for only part of it)]
Step 1: D-Glucose 1-phosphate => CDP-glucose. CTP + D-Glucose 1-phosphate <=> Diphosphate + CDP-glucose (R00956, EC 2.7.7.33). Catalysed by glucose-1-phosphate cytidylyltransferase: rfbF (P3962_09245).
Step 2: CDP-glucose => CDP-4-dehydro-6-deoxy-D-glucose. CDP-glucose <=> CDP-4-dehydro-6-deoxy-D-glucose + H2O (R02426, EC 4.2.1.45). Catalysed by CDP-glucose 4,6-dehydratase: rfbG (P3962_09240).
Step 3: CDP-4-dehydro-6-deoxy-D-glucose => CDP-4-dehydro-3,6-dideoxy-D-glucose. CDP-4-dehydro-3,6-dideoxy-D-glucose + NAD+ + H2O <=> CDP-4-dehydro-6-deoxy-D-glucose + NADH + H+ (R03391, EC 1.17.1.1). Catalysed by CDP-4-dehydro-6-deoxyglucose reductase, E1: rfbH (P3962_09250). Alternatively: CDP-4-dehydro-3,6-dideoxy-D-glucose + NADP+ + H2O <=> CDP-4-dehydro-6-deoxy-D-glucose + NADPH + H+ (R03392, EC 1.17.1.1). Catalysed by CDP-4-dehydro-6-deoxyglucose reductase, E1: rfbH.
Step 4: CDP-4-dehydro-3,6-dideoxy-D-glucose => CDP-abequose. Reaction R08711. No gene is listed for this step.

[Further reactions]
* Sedoheptulose 7-phosphate <=> D-glycero-beta-D-manno-Heptose 7-phosphate (R05645, EC 5.3.1.28). Catalysed by D-sedoheptulose 7-phosphate isomerase: P3962_10160.
* D-Fructose 6-phosphate <=> D-Mannose 6-phosphate. D-Mannose 6-phosphate <=> D-Fructose 6-phosphate (R00772, EC 5.3.1.8). Catalysed by mannose-6-phosphate isomerase: manA (P3962_10145).
* 3-Deoxy-D-manno-octulosonate => CMP-3-deoxy-D-manno-octulosonate. CTP + 3-Deoxy-D-manno-octulosonate <=> Diphosphate + CMP-3-deoxy-D-manno-octulosonate (R03351, EC 2.7.7.38). Catalysed by 3-deoxy-manno-octulosonate cytidylyltransferase (CMP-KDO synthetase): P3962_09205.
* Sedoheptulose 7-phosphate <=> D-glycero-alpha-D-manno-Heptose 7-phosphate (R09769, EC 5.3.1.28). Catalysed by D-sedoheptulose 7-phosphate isomerase: P3962_10160.
* UDP-glucose <=> UDP-alpha-D-galactose (R00291, EC 5.1.3.2). Catalysed by UDP-glucose 4-epimerase: galE (P3962_06285).
* D-Glucose 1-phosphate => ADP-glucose. ATP + D-Glucose 1-phosphate <=> Diphosphate + ADP-glucose (R00948, EC 2.7.7.27). Catalysed by glucose-1-phosphate adenylyltransferase: P3962_12300, glgD (P3962_12305).
* alpha-D-Glucose 6-phosphate <=> D-Fructose 6-phosphate (R13199, EC 5.3.1.9). Catalysed by glucose-6-phosphate isomerase: P3962_08385.
* D-Fructose => D-Fructose 6-phosphate. ATP + D-Fructose <=> ADP + D-Fructose 6-phosphate (R00760, EC 2.7.1.4). Catalysed by fructokinase: P3962_10150.

Name of this pathway: Biosynthesis of nucleotide sugars - Tissierella sp. Yu-01
KEGG pathway tis01250
Class: Pathway map

[Modules complete in this genome]
* UDP-Glc biosynthesis, Glc => UDP-Glc (M00549)
* UDP-GlcNAc biosynthesis, prokaryotes, Fru-6P => UDP-GlcNAc (M00909)
* UDP-MurNAc biosynthesis, Fru-6P => UDP-MurNAc (M00995)
* UDP-ManNAcA biosynthesis, UDP-GlcNAc => UDP-ManNAcA (M01014)
